Arginine and proline metabolism in an organism or community that the file does not name
Subsystem of gapfilled_cpd00042_c0 (C-CoMP-STC/GEM-mit1002), a genome-scale metabolic model of an organism or community that the file does not name. It holds 29 reactions and 31 genes.
The model file names no subsystems; reactions are grouped by the subsystem or pathway that their identifiers have in BiGG, VMH, KEGG or MetaCyc, so a group may be only a fragment of its pathway.

reaction | equation | compartment | EC | gene rule | PMID
Proline dehydrogenase | FAD + L-Proline ⇌ FADH2 + 1-Pyrroline-5-carboxylate | cytosol | 1.5.99.8 | 617 | -
L-Proline:NADP+ 5-oxidoreductase | NADP + L-Proline ⇌ NADPH + 2 H+ + 1-Pyrroline-5-carboxylate | cytosol | 1.5.1.2 | 2959 | -
L-Proline:NAD+ 5-oxidoreductase | NAD + L-Proline ⇌ NADH + 2 H+ + 1-Pyrroline-5-carboxylate | cytosol | 1.5.1.2 | 2959 | -
4-Guanidinobutanamide amidohydrolase | H2O + 4-Guanidinobutanamide → NH3 + 4-Guanidinobutanoate | cytosol | 3.5.1.4 | 3639 | -
L-arginine carboxy-lyase (agmatine-forming) | L-Arginine + H+ → CO2 + Agmatine | cytosol | 4.1.1.19 | 3784 | -
Agmatine iminohydrolase | H2O + Agmatine → NH3 + N-Carbamoylputrescine | cytosol | 3.5.3.12 | 3638 | -
N-Carbamoylputrescine amidohydrolase | H2O + 2 H+ + N-Carbamoylputrescine → CO2 + NH3 + Putrescine | cytosol | 3.5.1.53 | 3639 | -
carboxyspermidine:NADP+ oxidoreductase | NADPH + H+ + Putrescine + L-Aspartate4-semialdehyde ⇌ H2O + NADP + (2S)-2-amino-5-[(3-aminopropyl)amino]pentanoate | cytosol | 1.5.1.-, 1.5.1.43 | 3004 | -
carboxyspermidine carboxy-lyase (spermidine-forming) | H+ + (2S)-2-amino-5-[(3-aminopropyl)amino]pentanoate → CO2 + Spermidine | cytosol | 4.1.1.-, 4.1.1.96 | 3005 | -
putrescine:2-oxoglutarate aminotransferase | 2-Oxoglutarate + Putrescine ⇌ L-Glutamate + 4-Aminobutanal | cytosol | 2.6.1.29, 2.6.1.82 | - | -
N2-succinyl-L-ornithine:2-oxoglutarate 5-aminotransferase | 2-Oxoglutarate + N2-Succinyl-L-ornithine ⇌ L-Glutamate + N-Succinyl-L-glutamate 5-semialdehyde | cytosol | 2.6.1.13, 2.6.1.81 | 421 | -
ATP:L-glutamate 5-phosphotransferase | ATP + L-Glutamate → ADP + L-Glutamyl 5-phosphate | cytosol | 2.7.2.11 | 1806 or 3935 | -
L-glutamate-5-semialdehyde:NADP+ 5-oxidoreductase (phosphorylating) | NADPH + H+ + L-Glutamyl 5-phosphate → NADP + Phosphate + L-Glutamate5-semialdehyde | cytosol | 1.2.1.41 | 1807 | -
L-Glutamate 5-semialdehyde:NAD+ oxidoreductase | H2O + NAD + L-Glutamate5-semialdehyde → NADH + L-Glutamate + 2 H+ | cytosol | 1.2.1.88, 1.5.1.12 | 3658 or 617 | -
Acetyl-CoA:L-glutamate N-acetyltransferase | Acetyl-CoA + L-Glutamate → CoA + H+ + N-Acetyl-L-glutamate | cytosol | 2.3.1.1 | 452 or 967 or 3042 or 2496 or 3904 or 2461 or 1352 | -
ATP:N-acetyl-L-glutamate 5-phosphotransferase | ATP + N-Acetyl-L-glutamate ⇌ ADP + n-acetylglutamyl-phosphate | cytosol | 2.7.2.8 | 456 | -
N-acetyl-L-glutamate-5-semialdehyde:NADP+ 5-oxidoreductase (phosphrylating) | NADPH + H+ + n-acetylglutamyl-phosphate → NADP + Phosphate + 2-Acetamido-5-oxopentanoate | cytosol | 1.2.1.38 | 457 | -
N-succinyl-L-glutamate amidohydrolase | H2O + N-Succinyl-L-glutamate ⇌ L-Glutamate + Succinate | cytosol | 3.5.1.96 | 1475 | -
L-Ornithine:2-oxo-acid aminotransferase | 2-Oxoglutarate + Ornithine ⇌ L-Glutamate + L-Glutamate5-semialdehyde | cytosol | 2.6.1.13 | - | -
L-glutamate 5-semialdehyde dehydratase (spontaneous) | L-Glutamate5-semialdehyde → H2O + H+ + 1-Pyrroline-5-carboxylate | cytosol | - | - | -
N-succinyl-L-glutamate 5-semialdehyde:NAD+ oxidoreductase | H2O + NAD + N-Succinyl-L-glutamate 5-semialdehyde → NADH + 2 H+ + N-Succinyl-L-glutamate | cytosol | 1.2.1.-, 1.2.1.71 | 419 | -
4-Aminobutyraldehyde:NAD+ oxidoreductase | H2O + NADP + 4-Aminobutanal → NADPH + 2 H+ + GABA | cytosol | 1.2.1.3 | 517 or 3212 | -
4-aminobutanal:NAD+ 1-oxidoreductase | H2O + NAD + 4-Aminobutanal → NADH + 2 H+ + GABA | cytosol | 1.2.1.-, 1.2.1.19, 1.2.1.3 | 517 or 3212 | -
succinyl-CoA:L-arginine N2-succinyltransferase | L-Arginine + Succinyl-CoA → CoA + H+ + N2-Succinyl-L-arginine | cytosol | 2.3.1.109 | 2414 or 420 | -
N2-succinyl-L-arginine iminohydrolase (decarboxylating) | 2 H2O + 2 H+ + N2-Succinyl-L-arginine → CO2 + 2 NH3 + N2-Succinyl-L-ornithine | cytosol | 2.6.1.69, 3.5.3.23 | 1636 | -
Urea-1-carboxylate amidohydrolase | H2O + 3 H+ + Allophanate → 2 CO2 + 2 NH3 | cytosol | 3.5.1.54 | 2213 and 2212 | -
Carbamoyl-phosphate:L-ornithine carbamoyltransferase | Ornithine + Carbamoylphosphate → Phosphate + H+ + Citrulline | cytosol | 2.1.3.3 | 455 | -
rxn05124 | H2O + O2 + gamma-L-Glutamylputrescine → NH3 + H2O2 + gamma-glutamyl-gamma-butyraldehyde | cytosol | 1.4.3.-, 1.4.3.M3 | - | -
L-ornithine carboxy-lyase (putrescine-forming) | Ornithine + H+ → CO2 + Putrescine | cytosol | 4.1.1.17 | - | -

Genes: 421, 1806, 3935, 452, 967, 3042, 2496, 3904, 2461, 1352, 617, 3639, 3784, 2414, 420, 456, 2959, 419, 1475, 517, 3212, 1636, 1807, 457, 3658, 2213, 2212, 3638, 455, 3005, 3004